SRR9222132.asm1 (Gibbons-Lab/2021_microbiome_course_data): Threonine and Lysine Metabolism
Organism: an organism or community that the file does not name
16 reactions and 18 genes.
The model file names no subsystems; reactions are grouped by the subsystem or pathway that their identifiers have in BiGG, VMH, KEGG or MetaCyc, so a group may be only a fragment of its pathway.

1. Aminopropanol dehydrogenase reversible, EC 1.1.1.75, 2.3.1.37
   Aminoacetone + H+ + NADH ⇌ 1-Aminopropan-2-ol + NAD+  (cytosol)
   Genes: k141_70_18
   Rhea 16517, 16518; KEGG R03759; MetaNetX MNXR95894

2. Aspartate kinase, EC 2.7.2.4
   L-Aspartate + ATP ⇌ 4-Phospho-L-aspartate + ADP  (cytosol)
   Genes: k141_114_7 or k141_33_12 or k141_86_68
   Rhea 23776, 23777; KEGG R00480; MetaNetX MNXR96085

3. Aspartate-semialdehyde dehydrogenase, EC 1.2.1.11
   L-Aspartate 4-semialdehyde + NADP+ + Phosphate ⇌ 4-Phospho-L-aspartate + H+ + NADPH  (cytosol)
   Genes: k141_94_5
   Rhea 24284, 24285; KEGG R02291; MetaNetX MNXR96039

4. L-allo-threonine dehydrogenase, EC 1.1.1.381
   L-Allo-threonine + NADP+ ⇌ L-2-Amino-3-oxobutanoate + H+ + NADPH  (cytosol)
   Genes: k141_74_137
   Rhea 30055, 30056; KEGG R10851; MetaNetX MNXR96121

5. Homoserine dehydrogenase (NADPH), EC 1.1.1.3
   L-Homoserine + NADP+ ⇌ L-Aspartate 4-semialdehyde + H+ + NADPH  (cytosol)
   Genes: k141_114_7 or k141_86_68
   Rhea 15761, 15762; KEGG R01775; MetaNetX MNXR100734

6. Dihydrodipicolinate synthase
   L-Aspartate 4-semialdehyde + Pyruvate → 2,3-Dihydrodipicolinate + 2 H2O + H+  (cytosol)
   Genes: k141_94_6
   Rhea 14845, 14846; MetaNetX MNXR125801

7. Dihydrodipicolinate reductase (NADPH), EC 1.3.1.26
   2,3-Dihydrodipicolinate + H+ + NADPH → NADP+ + 2,3,4,5-Tetrahydrodipicolinate  (cytosol)
   Genes: k141_114_40
   MetaNetX MNXR134418

8. Tetrahydrodipicolinate succinylase, EC 2.3.1.117
   H2O + Succinyl-CoA + 2,3,4,5-Tetrahydrodipicolinate → CoA + N-Succinyl-2-L-amino-6-oxoheptanedioate  (cytosol)
   Genes: k141_75_34
   Rhea 17325, 17326; KEGG R04365; MetaNetX MNXR104806

9. Succinyldiaminopimelate transaminase, EC 2.6.1.17
   2-Oxoglutarate + N-Succinyl-LL-2,6-diaminoheptanedioate ⇌ L-Glutamate + N-Succinyl-2-L-amino-6-oxoheptanedioate  (cytosol)
   Genes: k141_122_110 or k141_86_70 or k141_86_74 or k141_87_5
   Rhea 11960, 11961; KEGG R04475; MetaNetX MNXR104301

10. Homoserine kinase, EC 2.7.1.39
   ATP + L-Homoserine → ADP + H+ + O-Phospho-L-homoserine  (cytosol)
   Genes: k141_86_67
   Rhea 13985, 13986; KEGG R01771; MetaNetX MNXR100737

11. Threonine synthase, EC 4.2.3.1
   H2O + O-Phospho-L-homoserine → Phosphate + L-Threonine  (cytosol)
   Genes: k141_75_75
   Rhea 10840, 10841; KEGG R01466; MetaNetX MNXR104846

12. Threonine aldolase, EC 4.1.2.48, 4.1.2.5
   L-Threonine → Acetaldehyde + Glycine  (cytosol)
   Genes: k141_11_67
   Rhea 19625, 19626; KEGG R00751; MetaNetX MNXR104833

13. Succinyl-diaminopimelate desuccinylase, EC 3.5.1.18
   H2O + N-Succinyl-LL-2,6-diaminoheptanedioate → LL-2,6-Diaminoheptanedioate + Succinate  (cytosol)
   Genes: k141_35_176
   Rhea 22608, 22609; KEGG R02734; MetaNetX MNXR104300

14. Diaminopimelate epimerase, EC 5.1.1.7
   LL-2,6-Diaminoheptanedioate ⇌ Meso-2,6-Diaminoheptanedioate  (cytosol)
   Rhea 15393, 15394; KEGG R02735; MetaNetX MNXR97143

15. Diaminopimelate decarboxylase, EC 4.1.1.20
   Meso-2,6-Diaminoheptanedioate + H+ → CO2 + L-Lysine  (cytosol)
   Genes: k141_72_99
   Rhea 15101, 15102; KEGG R00451; MetaNetX MNXR97141

16. L-allo-Threonine Aldolase
   L-Allo-threonine → Acetaldehyde + Glycine  (cytosol)
   Genes: k141_11_67

Genes: k141_70_18, k141_94_5, k141_114_7, k141_33_12, k141_86_68, k141_74_137, k141_72_99, k141_114_40, k141_94_6, k141_86_67, k141_35_176, k141_122_110, k141_86_70, k141_86_74, k141_87_5, k141_75_34, k141_11_67, k141_75_75